Oligella urethralis UMB0345 21837 8 92 1 (ModelSEED/AGORA2_models): Transport, Outer Membrane Porin
Organism: Oligella urethralis
54 reactions.
The model file names no subsystems; reactions are grouped by the subsystem or pathway that their identifiers have in BiGG, VMH, KEGG or MetaCyc, so a group may be only a fragment of its pathway.

reaction | equation | compartment | EC | gene rule | PMID
ACACtex: acetoacetate diffusion extracellular to periplasm | Acetoacetate [extracellular] <-> Acetoacetate [periplasm] | several | - | - | -
ACtex: acetate diffusion extracellular to periplasm | Acetate [extracellular] <-> Acetate [periplasm] | several | - | - | -
AKGtex: 2-Oxoglutarate diffusion extracellular to periplasm | 2-Oxoglutarate [extracellular] <-> 2-Oxoglutarate [periplasm] | several | - | - | -
ARBTtex: Arbutin diffusion extracellular to periplasm | Arbutin [extracellular] <-> Arbutin [periplasm] | several | - | - | -
ASO3tex: arsenite diffusion extracellular to periplasm | arsenite [extracellular] <-> arsenite [periplasm] | several | - | - | -
BUTSO3tex: butanesulfonate diffusion extracellular to periplasm | butanesulfonate [extracellular] <-> butanesulfonate [periplasm] | several | - | - | -
BUTtex: butyrate diffusion extracellular to periplasm | Butyrate [extracellular] <-> Butyrate [periplasm] | several | - | - | -
CA2tex: calcium(2+) diffusion extracellular to periplasm | calcium(2+) [extracellular] <-> calcium(2+) [periplasm] | several | 3.6.3.8 | - | -
CD2tex: Cadmium diffusion extracellular to periplasm | Cadmium [extracellular] <-> Cadmium [periplasm] | several | - | - | -
CGLYtex: L-cysteinylglycine diffusion extracellular to periplasm | L-cysteinylglycine [extracellular] <-> L-cysteinylglycine [periplasm] | several | - | - | -
CITtex: Citrate diffusion extracellular to periplasm | Citrate [extracellular] <-> Citrate [periplasm] | several | - | - | -
CLtex: Chloride diffusion extracellular to periplasm | Chloride [extracellular] <-> Chloride [periplasm] | several | - | - | -
CO2tex: carbon dioxide diffusion extracellular to periplasm | CO2 [extracellular] <-> CO2 [periplasm] | several | - | - | -
COBALT2tex: Co2+ diffusion extracellular to periplasm | Co2+ [extracellular] <-> Co2+ [periplasm] | several | - | - | -
CU2tex: Cu2+ diffusion extracellular to periplasm | Cu2+ [extracellular] <-> Cu2+ [periplasm] | several | - | - | -
ETHSO3tex: ethanesulfonate diffusion extracellular to periplasm | ethanesulfonate [extracellular] <-> ethanesulfonate [periplasm] | several | - | - | -
FE2tex: Fe2+ diffusion extracellular to periplasm | Fe2+ [extracellular] <-> Fe2+ [periplasm] | several | - | - | -
FE3tex: Fe3+ diffusion extracellular to periplasm | Fe3+ [extracellular] <-> Fe3+ [periplasm] | several | - | - | -
FRUtex: D-Fructose diffusion extracellular to periplasm | D-Fructose [extracellular] <-> D-Fructose [periplasm] | several | - | - | -
FUMtex: Fumarate diffusion extracellular to periplasm | Fumarate [extracellular] <-> Fumarate [periplasm] | several | - | - | -
GALTtex: galactitol diffusion extracellular to periplasm | galactitol [extracellular] <-> galactitol [periplasm] | several | - | - | -
GAMtex: D-Glucosamine diffusion extracellular to periplasm | D-Glucosamine [extracellular] <-> D-Glucosamine [periplasm] | several | - | - | -
GLYBtex: glycine betaine diffusion extracellular to periplasm | glycine betaine [extracellular] <-> glycine betaine [periplasm] | several | - | - | -
GLYCtex: Glycerol diffusion extracellular to periplasm | Glycerol [extracellular] <-> Glycerol [periplasm] | several | - | - | -
H2Otex: Water diffusion extracellular to periplasm | H2O [extracellular] <-> H2O [periplasm] | several | - | - | -
HG2tex: Hg2+ diffusion extracellular to periplasm | Hg2+ [extracellular] <-> Hg2+ [periplasm] | several | - | - | -
Htex: proton diffusion extracellular to periplasm | H+ [extracellular] <-> H+ [periplasm] | several | - | - | -
ISETACtex: Isethionic acid diffusion extracellular to periplasm | Isethionic acid [extracellular] <-> Isethionic acid [periplasm] | several | - | - | -
Ktex: potassium diffusion extracellular to periplasm | potassium [extracellular] <-> potassium [periplasm] | several | - | - | -
MANtex: D-Mannose diffusion extracellular to periplasm | D-Mannose [extracellular] <-> D-Mannose [periplasm] | several | - | - | -
MG2tex: magnesium diffusion extracellular to periplasm | magnesium [extracellular] <-> magnesium [periplasm] | several | - | - | -
MNLtex: D-Mannitol diffusion extracellular to periplasm | D-Mannitol [extracellular] <-> D-Mannitol [periplasm] | several | - | - | -
MSO3tex: methanesulfonate diffusion extracellular to periplasm | methanesulfonate [extracellular] <-> methanesulfonate [periplasm] | several | - | - | -
N2Otex: Nitrous oxide diffusion extracellular to periplasm | Nitrous oxide [extracellular] <-> Nitrous oxide [periplasm] | several | - | - | -
NH4tex: Ammonium diffusion extracellular to periplasm | Ammonium [extracellular] <-> Ammonium [periplasm] | several | - | - | -
NOtex: Nitric oxide diffusion extracellular to periplasm | Nitric oxide [extracellular] <-> Nitric oxide [periplasm] | several | - | - | -
O2tex: O2 diffusion extracellular to periplasm | O2 [extracellular] <-> O2 [periplasm] | several | - | - | -
ORNtex: Ornithine diffusion extracellular to periplasm | Ornithine [extracellular] <-> Ornithine [periplasm] | several | - | - | -
PItex: hydrogenphosphate diffusion extracellular to periplasm | phosphate [extracellular] <-> phosphate [periplasm] | several | - | - | -
PPAtex: propionate diffusion extracellular to periplasm | Propionate [extracellular] <-> Propionate [periplasm] | several | - | - | -
PTRCtex: Putrescine diffusion extracellular to periplasm | Putrescine [extracellular] <-> Putrescine [periplasm] | several | - | - | -
PYRtex: pyruvate diffusion extracellular to periplasm | Pyruvate [extracellular] <-> Pyruvate [periplasm] | several | - | - | -
SALCNtex: Salicin diffusion extracellular to periplasm | Salicin [extracellular] <-> Salicin [periplasm] | several | - | - | -
SO4tex: sulfate diffusion extracellular to periplasm | sulfate [extracellular] <-> sulfate [periplasm] | several | - | - | -
SPMDtex: Spermidine diffusion extracellular to periplasm | Spermidine [extracellular] <-> Spermidine [periplasm] | several | - | - | -
SUCCtex: Succinate diffusion extracellular to periplasm | Succinate [extracellular] <-> Succinate [periplasm] | several | - | - | -
SUCRtex: Sucrose diffusion extracellular to periplasm | Sucrose [extracellular] <-> Sucrose [periplasm] | several | - | - | -
SULFACtex: sulfoacetate diffusion extracellular to periplasm | sulfoacetate [extracellular] <-> sulfoacetate [periplasm] | several | - | - | -
TAURtex: Taurine diffusion extracellular to periplasm | Taurine [extracellular] <-> Taurine [periplasm] | several | - | - | -
TMAOtex: Trimethylamine N-oxide diffusion extracellular to periplasm | Trimethylamine N-oxide [extracellular] <-> Trimethylamine N-oxide [periplasm] | several | - | - | -
TMAtex: trimethylamine diffusion extracellular to periplasm | trimethylamine [extracellular] <-> trimethylamine [periplasm] | several | - | - | -
TREtex: Trehalose diffusion extracellular to periplasm | Trehalose [extracellular] <-> Trehalose [periplasm] | several | - | - | -
TSULtex: thiosulfate(2-) diffusion extracellular to periplasm | thiosulfate(2-) [extracellular] <-> thiosulfate(2-) [periplasm] | several | - | - | -
URAtex: uracil diffusion extracellular to periplasm | uracil [extracellular] <-> uracil [periplasm] | several | - | - | -